AGORA2 Escherichia coli 0 1288: Peptide metabolism
Organism: Escherichia coli 0 1288
18 reactions and 10 genes.

1. Hydrolysis of L-alanyl-L-aspartate (ALAASP1c), EC 3.4.11.23
   L-alanyl-L-aspartate + H2O ⇌ L-alanine + L-aspartate  (cytosol)
   Genes: (BC06_RS21495 or WP_001018194.1) or BC06_RS00875 or BC06_RS10700 or BC06_RS18080 or BC06_RS21005 or BC06_RS18600 or (WP_000133591.1 or BC06_RS09835) or (BC06_RS00665 or BC06_RS18600)

2. Hydrolysis of L-alanyl-L-glutamine (ALAGLN1c), EC 3.4.11.23
   L-alanyl-L-glutamine + H2O ⇌ L-alanine + L-glutamine  (cytosol)
   Genes: (WP_001018194.1 or BC06_RS21495) or BC06_RS00875 or BC06_RS10700 or BC06_RS18080 or BC06_RS21005 or BC06_RS18600 or (BC06_RS09835 or WP_000133591.1) or (BC06_RS18600 or BC06_RS00665)

3. Hydrolysis of L-alanyl-L-glutamate (ALAGLU1c), EC 3.4.11.23
   L-alanyl-L-glutamate + H2O ⇌ L-alanine + L-glutamate  (cytosol)
   Genes: (BC06_RS21495 or WP_001018194.1) or BC06_RS00875 or BC06_RS10700 or BC06_RS18080 or BC06_RS21005 or BC06_RS18600 or (WP_000133591.1 or BC06_RS09835) or (BC06_RS00665 or BC06_RS18600)

4. Hydrolysis of L-alanylglycine (ALAGLY1c), EC 3.4.11.23
   L-alanylglycine + H2O ⇌ L-alanine + Glycine  (cytosol)
   Genes: (BC06_RS21495 or WP_001018194.1) or BC06_RS00875 or BC06_RS10700 or BC06_RS18080 or BC06_RS21005 or BC06_RS18600 or (BC06_RS09835 or WP_000133591.1) or (BC06_RS18600 or BC06_RS00665)

5. Hydrolysis of L-alanyl-L-histidine (ALAHIS1c), EC 3.4.11.23
   L-alanyl-L-histidine + H2O ⇌ L-alanine + L-histidine  (cytosol)
   Genes: (BC06_RS21495 or WP_001018194.1) or BC06_RS00875 or BC06_RS10700 or BC06_RS18080 or BC06_RS21005 or BC06_RS18600 or (BC06_RS09835 or WP_000133591.1) or (BC06_RS18600 or BC06_RS00665)

6. Hydrolysis of L-alanyl-L-leucine (ALALEU1c), EC 3.4.11.23
   L-alanyl-L-leucine + H2O ⇌ L-alanine + L-leucine  (cytosol)
   Genes: (BC06_RS21495 or WP_001018194.1) or BC06_RS00875 or BC06_RS10700 or BC06_RS18080 or BC06_RS21005 or BC06_RS18600 or (BC06_RS09835 or WP_000133591.1) or (BC06_RS00665 or BC06_RS18600)

7. Hydrolysis of L-alanyl-L-threonine (ALATHR1c), EC 3.4.11.23
   L-alanyl-L-threonine + H2O ⇌ L-alanine + L-threonine  (cytosol)
   Genes: (WP_001018194.1 or BC06_RS21495) or BC06_RS00875 or BC06_RS10700 or BC06_RS18080 or BC06_RS21005 or BC06_RS18600 or (WP_000133591.1 or BC06_RS09835) or (BC06_RS18600 or BC06_RS00665)

8. Hydrolysis of L-methionyl-L-alanine (METALA1c), EC 3.4.11.23
   H2O + L-methionyl-L-alanine ⇌ L-alanine + L-methionine  (cytosol)
   Genes: (BC06_RS21495 or WP_001018194.1) or BC06_RS00875 or BC06_RS10700 or BC06_RS18080 or BC06_RS21005 or BC06_RS18600 or (BC06_RS09835 or WP_000133591.1) or (BC06_RS00665 or BC06_RS18600)

9. Hydrolysis of Glycyl-L-methionine (GLYMET1c), EC 3.4.11.23
   Glycyl-L-methionine + H2O ⇌ Glycine + L-methionine  (cytosol)
   Genes: (BC06_RS21495 or WP_001018194.1) or BC06_RS00875 or BC06_RS10700 or BC06_RS18080 or BC06_RS21005 or BC06_RS18600 or (BC06_RS09835 or WP_000133591.1) or (BC06_RS00665 or BC06_RS18600)

10. Hydrolysis of Glycyl-L-asparagine (GLYASN1c), EC 3.4.11.23
   Glycyl-L-asparagine + H2O ⇌ L-asparagine + Glycine  (cytosol)
   Genes: (WP_001018194.1 or BC06_RS21495) or BC06_RS00875 or BC06_RS10700 or BC06_RS18080 or BC06_RS21005 or BC06_RS18600 or (WP_000133591.1 or BC06_RS09835) or (BC06_RS18600 or BC06_RS00665)

11. Hydrolysis of Glycyl-L-aspartate (GLYASP1c), EC 3.4.11.23
   Glycyl-L-aspartate + H2O ⇌ L-aspartate + Glycine  (cytosol)
   Genes: (BC06_RS21495 or WP_001018194.1) or BC06_RS00875 or BC06_RS10700 or BC06_RS18080 or BC06_RS21005 or BC06_RS18600 or (WP_000133591.1 or BC06_RS09835) or (BC06_RS00665 or BC06_RS18600)

12. Hydrolysis of Glycyl-L-glutamine (GLYGLN1c), EC 3.4.11.23
   Glycyl-L-glutamine + H2O ⇌ L-glutamine + Glycine  (cytosol)
   Genes: (BC06_RS21495 or WP_001018194.1) or BC06_RS00875 or BC06_RS10700 or BC06_RS18080 or BC06_RS21005 or BC06_RS18600 or (WP_000133591.1 or BC06_RS09835) or (BC06_RS00665 or BC06_RS18600)

13. Hydrolysis of Glycyl-L-glutamate (GLYGLU1c), EC 3.4.11.23
   Glycyl-L-glutamate + H2O ⇌ L-glutamate + Glycine  (cytosol)
   Genes: (BC06_RS21495 or WP_001018194.1) or BC06_RS00875 or BC06_RS10700 or BC06_RS18080 or BC06_RS21005 or BC06_RS18600 or (BC06_RS09835 or WP_000133591.1) or (BC06_RS00665 or BC06_RS18600)

14. Hydrolysis of Glycylleucine (GLYLEUHYDROc), EC 3.4.11.2
   Glycylleucine + H2O ⇌ Glycine + L-leucine  (cytosol)
   Genes: (WP_001018194.1 or BC06_RS21495) or BC06_RS00875 or BC06_RS10700 or BC06_RS18080 or BC06_RS21005 or BC06_RS18600 or (BC06_RS09835 or WP_000133591.1) or (BC06_RS18600 or BC06_RS00665)

15. Hydrolysis of Glycylphenylalanine (GLYPHEHYc), EC 3.4.11.2
   Glycylphenylalanine + H2O ⇌ Glycine + L-phenylalanine  (cytosol)
   Genes: (BC06_RS21495 or WP_001018194.1) or BC06_RS00875 or BC06_RS10700 or BC06_RS18080 or BC06_RS21005 or BC06_RS18600 or (BC06_RS09835 or WP_000133591.1) or (BC06_RS00665 or BC06_RS18600)

16. Hydrolysis of Prolylglycine (GLYPROPRO1c), EC 3.4.13.18
   Glycylproline + H2O ⇌ Glycine + L-proline  (cytosol)
   Genes: (WP_001018194.1 or BC06_RS21495) or BC06_RS00875 or BC06_RS10700 or BC06_RS18080 or BC06_RS21005 or BC06_RS18600 or (WP_000133591.1 or BC06_RS09835) or (BC06_RS00665 or BC06_RS18600)

17. Hydrolysis of Glycyl-L-tyrosine (GLYTYR1c), EC 3.4.11.23
   Glycyl-L-tyrosine + H2O ⇌ Glycine + L-tyrosine  (cytosol)
   Genes: (BC06_RS21495 or WP_001018194.1) or BC06_RS00875 or BC06_RS10700 or BC06_RS18080 or BC06_RS21005 or BC06_RS18600 or (WP_000133591.1 or BC06_RS09835) or (BC06_RS18600 or BC06_RS00665)

18. Gly-Cys aminopeptidase (AMPTASEGC)
   Gly-Cys + H2O → L-cysteine + Glycine  (cytosol)
   Genes: (WP_001018194.1 or BC06_RS21495) or BC06_RS00875 or BC06_RS10700 or BC06_RS18080 or BC06_RS21005 or BC06_RS18600 or (BC06_RS09835 or WP_000133591.1) or (BC06_RS00665 or BC06_RS18600)

Genes: BC06_RS21495, WP_001018194.1, BC06_RS00875, BC06_RS10700, BC06_RS18080, BC06_RS21005, BC06_RS18600, WP_000133591.1, BC06_RS09835, BC06_RS00665